One subsystem of bin_207 (David-Lee86/min-com-choc), a genome-scale metabolic model of an organism or community that the file does not name: 29 reactions and 6 genes.

- an acetoacetyl-[acp] + NADPH + H+ -> a (3R)-3-hydroxybutanoyl-[acp] + NADP+ in the cytosol. acetoacetyl-[acyl-carrier protein] reductase, encoded by (bin_207_contig12_35040_35828_+) or (bin_207_contig6_515103_515843_+) or (bin_207_contig11_4554_5300_-).
- a (3R)-3-hydroxybutanoyl-[acp] -> H2O + a (2E)-but-2-enoyl-[acp] in the cytosol. (3R)-3-hydroxybutanoyl-[acyl-carrier-protein] hydratase, encoded by bin_207_contig6_264867_265376_+.
- a (2E)-but-2-enoyl-[acp] + NADPH + H+ -> a butanoyl-[acp] + NADP+ in the cytosol. crotonyl-[acyl-carrier protein] reductase (NADP), encoded by bin_207_contig6_456394_457293_+.
- a butanoyl-[acp] + a malonyl-[acp] + H+ -> a 3-oxohexanoyl-[acp] + CO2 + a soluble [acyl-carrier protein] in the cytosol. 3-oxo-hexanoyl-[acyl-carrier protein] synthase, encoded by bin_207_contig6_516426_517712_+.
- a 3-oxohexanoyl-[acp] + NADPH + H+ -> a (3R)-3-hydroxyhexanoyl-[acp] + NADP+ in the cytosol. 3-hydroxyhexanoyl-[acyl-carrier protein] reductase, encoded by (bin_207_contig12_35040_35828_+) or (bin_207_contig6_515103_515843_+) or (bin_207_contig11_4554_5300_-).
- a (3R)-3-hydroxyhexanoyl-[acp] -> a (2E)-hex-2-enoyl-[acp] + H2O in the cytosol. (3R)-3-Hydroxybutanoyl-[acyl-carrier-protein] hydro-lyase, encoded by bin_207_contig6_264867_265376_+.
- a (2E)-hex-2-enoyl-[acp] + NADPH + H+ -> a hexanoyl-[acp] + NADP+ in the cytosol. trans hex-2-enoyl-[acp] reductase, encoded by bin_207_contig6_456394_457293_+.
- a hexanoyl-[acp] + a malonyl-[acp] + H+ -> a 3-oxooctanoyl-[acp] + CO2 + a soluble [acyl-carrier protein] in the cytosol. 3-oxo-octanoyl-[acyl-carrier protein] synthase, encoded by bin_207_contig6_516426_517712_+.
- a 3-oxooctanoyl-[acp] + NADPH + H+ -> a (3R)-3-hydroxyoctanoyl-[acp] + NADP+ in the cytosol. 3-oxo-octanoyl-[acyl-carrier protein] reductase, encoded by (bin_207_contig12_35040_35828_+) or (bin_207_contig6_515103_515843_+) or (bin_207_contig11_4554_5300_-).
- a (3R)-3-hydroxyoctanoyl-[acp] -> a (2E)-oct-2-enoyl-[acp] + H2O in the cytosol. (3R)-3-hydroxyoctanoyl-[acyl-carrier protein] hydro-lyase (oct-2-enoyl-[acyl-carrier protein]-forming), encoded by bin_207_contig6_264867_265376_+.
- a (2E)-oct-2-enoyl-[acp] + NADPH + H+ -> an octanoyl-[acp] + NADP+ in the cytosol. trans oct-2-enoyl-[acyl-carrier protein] reductase, encoded by bin_207_contig6_456394_457293_+.
- an octanoyl-[acp] + a malonyl-[acp] + H+ -> a 3-oxodecanoyl-[acp] + CO2 + a soluble [acyl-carrier protein] in the cytosol. 3-oxo-decanoyl-[acyl-carrier protein] synthase, encoded by bin_207_contig6_516426_517712_+.
- a 3-oxodecanoyl-[acp] + NADPH + H+ -> a (3R)-3-hydroxydecanoyl-[acp] + NADP+ in the cytosol. 3-oxo-decanoyl-[acyl-carrier protein] reductase, encoded by (bin_207_contig12_35040_35828_+) or (bin_207_contig6_515103_515843_+) or (bin_207_contig11_4554_5300_-).
- a (3R)-3-hydroxydecanoyl-[acp] -> a (2E)-dec-2-enoyl-[acp] + H2O in the cytosol. (3R)-3-hydroxydecanoyl-[acyl-carrier protein] hydro-lyase, encoded by bin_207_contig6_264867_265376_+.
- a (2E)-dec-2-enoyl-[acp] + NADPH + H+ -> a decanoyl-[acp] + NADP+ in the cytosol. trans-Δ2-decenoyl-[acp]reductase, encoded by bin_207_contig6_456394_457293_+.
- a decanoyl-[acp] + a malonyl-[acp] + H+ -> a 3-oxododecanoyl-[acp] + CO2 + a soluble [acyl-carrier protein] in the cytosol. 3-oxo-dodecanoyl-[acyl-carrier protein] synthase, encoded by bin_207_contig6_516426_517712_+.
- a 3-oxododecanoyl-[acp] + NADPH + H+ -> a (3R)-3-hydroxydodecanoyl-[acp] + NADP+ in the cytosol. 3-oxo-dodecanoyl-[acyl-carrier protein] reductase, encoded by (bin_207_contig12_35040_35828_+) or (bin_207_contig6_515103_515843_+) or (bin_207_contig11_4554_5300_-).
- a (3R)-3-hydroxydodecanoyl-[acp] -> a (2E)-dodec-2-enoyl-[acp] + H2O in the cytosol. (3R)-3-Hydroxybutanoyl-[acyl-carrier-protein] hydro-lyase, encoded by bin_207_contig6_264867_265376_+.
- a (2E)-dodec-2-enoyl-[acp] + NADPH + H+ -> a dodecanoyl-[acp] + NADP+ in the cytosol. trans dodec-2-enoyl-[acyl-carrier protein] reductase, encoded by bin_207_contig6_456394_457293_+.
- a dodecanoyl-[acp] + a malonyl-[acp] + H+ -> a 3-oxotetradecanoyl-[acp] + CO2 + a soluble [acyl-carrier protein] in the cytosol. dodecanoyl-[acyl-carrier-protein]:malonyl-[acyl-carrier-protein], encoded by bin_207_contig6_516426_517712_+.
- a 3-oxotetradecanoyl-[acp] + NADPH + H+ -> a (3R)-3-hydroxytetradecanoyl-[acp] + NADP+ in the cytosol. 3-oxo-meristoyl-[acyl-carrier protein] reductase, encoded by (bin_207_contig12_35040_35828_+) or (bin_207_contig6_515103_515843_+) or (bin_207_contig11_4554_5300_-).
- a (3R)-3-hydroxytetradecanoyl-[acp] -> a (2E)-tetradec-2-enoyl-[acp] + H2O in the cytosol. (3R)-3-Hydroxypalmitoyl-[acyl-carrier-protein] hydro-lyase, encoded by bin_207_contig6_264867_265376_+.
- a (2E)-tetradec-2-enoyl-[acp] + NADPH + H+ -> a myristoyl-[acp] + NADP+ in the cytosol. trans tetradec-2-enoyl-[acyl-carrier-protein] reductase, encoded by bin_207_contig6_456394_457293_+.
- a myristoyl-[acp] + a malonyl-[acp] + H+ -> a 3-oxohexadecanoyl-[acp] + CO2 + a soluble [acyl-carrier protein] in the cytosol. 3-oxo-palmitoyl-[acyl-carrier protein] synthase, encoded by bin_207_contig6_516426_517712_+.
- a 3-oxohexadecanoyl-[acp] + NADPH + H+ -> a (3R)-3-hydroxyhexadecanoyl-[acp] + NADP+ in the cytosol. 3-oxo-palmitoyl-[acyl-carrier protein] reductase, encoded by (bin_207_contig12_35040_35828_+) or (bin_207_contig6_515103_515843_+) or (bin_207_contig11_4554_5300_-).
- a (3R)-3-hydroxyhexadecanoyl-[acp] -> H2O + a (2E)-hexadec-2-enoyl-[acp] in the cytosol. (3R)-3-hydroxypalmitoyl-[acyl-carrier protein] hydro-lyase (hexadec-2-enoyl-[acyl-carrier protein]-forming), encoded by bin_207_contig6_264867_265376_+.
- a (2E)-hexadec-2-enoyl-[acp] + NADPH + H+ -> a palmitoyl-[acp] + NADP+ in the cytosol. trans hexadecenoyl-[acp] reductase (NADPH, B-specific), encoded by bin_207_contig6_456394_457293_+.
- a palmitoyl-[acp] + H2O -> palmitate + a soluble [acyl-carrier protein] + H+ in the cytosol. fatty-acyl-ACP hydrolase, no gene assigned.
- palmitate + CoA + ATP -> palmitoyl-CoA + diphosphate + AMP in the cytosol. Palmitate:CoA ligase (AMP-forming), no gene assigned.

Genes: bin_207_contig6_456394_457293_+, bin_207_contig12_35040_35828_+, bin_207_contig6_515103_515843_+, bin_207_contig11_4554_5300_-, bin_207_contig6_264867_265376_+, bin_207_contig6_516426_517712_+

Subsystem: PWY-8279